iGC535_Chlorobenzene (abzuniga22/gem3): Transport, Outer Membrane Porin
Organism: Nitrosomonas europaea
56 reactions and 2 genes.

1. Oxygen transport via diffusion (extracellular to periplasm)
   O2 [exit] <-> O2 [periplasm]

2. H2O transport via diffusion (extracellular to periplasm)
   H2O [exit] <-> H2O [periplasm]
   Genes: ALW85_RS13290 or ALW85_RS05345
   Note: Reaction included by getModelFromHomology

3. Ammonia transport via diffusion (extracellular to periplasm)
   Ammonium [exit] <-> Ammonium [periplasm]
   Genes: ALW85_RS13290 or ALW85_RS05345

4. Nitrite transport via diffusion (extracellular to periplasm)
   Nitrite [exit] <-> nitrite [periplasm]
   Genes: ALW85_RS13290 or ALW85_RS05345

5. Nitric oxide transport via diffusion (extracellular to periplasm)
   Nitric oxide [exit] <-> Nitric oxide [periplasm]

6. Hydroxylamine transport via diffusion (extracellular to periplasm)
   Hydroxylamine [exit] <-> Hydroxylamine [periplasm]

7. Nitrious oxide transport via diffusion (extracellular to periplasm)
   Nitrous oxide [exit] <-> Nitrous oxide [periplasm]

8. Methanol transport via diffusion (extracellular to periplasm)
   Methanol [exit] <-> Methanol [periplasm]
   Genes: ALW85_RS13290 or ALW85_RS05345

9. Glycerol transport via diffusion (extracellular to periplasm)
   Glycerol [exit] <-> Glycerol [periplasm]
   Genes: ALW85_RS13290 or ALW85_RS05345

10. Proton transport via diffusion (extracellular to periplasm)
   H+ [exit] <-> H+ [periplasm]
   Genes: ALW85_RS13290 or ALW85_RS05345

11. Hydrogen transport via diffusion (extracellular to periplasm)
   Hydrogen [exit] <-> Hydrogen [periplasm]
   Genes: ALW85_RS13290 or ALW85_RS05345

12. Acetate transport via diffusion (extracellular to periplasm)
   Acetate [exit] <-> Acetate [periplasm]
   Genes: ALW85_RS13290 or ALW85_RS05345

13. D-galacturonate transport via diffusion (extracellular to periplasm)
   D-Galacturonate [exit] <-> D-Galacturonate [periplasm]
   Genes: ALW85_RS13290 or ALW85_RS05345

14. L-isoleucine transport via diffusion (extracellular to periplasm)
   L-Isoleucine [exit] <-> L-Isoleucine [periplasm]
   Genes: ALW85_RS13290 or ALW85_RS05345

15. Potassium transport via diffusion (extracellular to periplasm)
   Potassium [exit] <-> Potassium [periplasm]
   Genes: ALW85_RS13290 or ALW85_RS05345

16. D-glucuronat transport via diffusion (extracellular to periplasm)
   D-Glucuronate [exit] <-> D-Glucuronate [periplasm]
   Genes: ALW85_RS13290 or ALW85_RS05345

17. Phosphate transport via diffusion (extracellular to periplasm)
   Phosphate [exit] <-> Phosphate [periplasm]
   Genes: ALW85_RS13290 or ALW85_RS05345

18. Pyruvate transport via diffusion (extracellular to periplasm)
   Pyruvate [exit] <-> Pyruvate [periplasm]
   Genes: ALW85_RS13290 or ALW85_RS05345

19. Sulfate transport via diffusion (extracellular to periplasm)
   Sulfate [exit] <-> Sulfate [periplasm]
   Genes: ALW85_RS13290 or ALW85_RS05345

20. Taurine transport via diffusion (extracellular to periplasm)
   Taurine [exit] <-> Taurine [periplasm]
   Genes: ALW85_RS13290 or ALW85_RS05345

21. Sodium transport via diffusion (extracellular to periplasm)
   Sodium [exit] <-> Sodium [periplasm]
   Genes: ALW85_RS13290 or ALW85_RS05345

22. Butyrate transport via diffusion (extracellular to periplasm)
   Butyrate (n-C4:0) [exit] <-> Butyrate (n-C4:0) [periplasm]
   Genes: ALW85_RS13290 or ALW85_RS05345

23. CO2 transport via diffusion (extracellular to periplasm)
   CO2 [exit] <-> CO2 [periplasm]
   Genes: ALW85_RS13290 or ALW85_RS05345

24. L-leucine transport via diffusion (extracellular to periplasm)
   L-Leucine [exit] <-> L-Leucine [periplasm]
   Genes: ALW85_RS13290 or ALW85_RS05345

25. L-lysine transport via diffusion (extracellular to periplasm)
   L-Lysine [exit] <-> L-Lysine [periplasm]
   Genes: ALW85_RS13290 or ALW85_RS05345

26. D-fructose transport via diffusion (extracellular to periplasm)
   D-Fructose [exit] <-> D-Fructose [periplasm]

27. Iron (II) transport via diffusion (extracellular to periplasm)
   Fe2+ [exit] <-> Fe2+ [periplasm]
   Genes: ALW85_RS13290 or ALW85_RS05345

28. Thiosulfate transport via diffusion (extracellular to periplasm)
   Thiosulfate [exit] <-> Thiosulfate [periplasm]
   Genes: ALW85_RS13290 or ALW85_RS05345

29. L-valine transport via diffusion (extracellular to periplasm)
   L-Valine [exit] <-> L-Valine [periplasm]
   Genes: ALW85_RS13290 or ALW85_RS05345

30. Ethanesulfonate transport via diffusion (extracellular to periplasm)
   Ethanesulfonate [exit] <-> Ethanesulfonate [periplasm]
   Genes: ALW85_RS13290 or ALW85_RS05345

31. Butanesulfonate transport via diffusion (extracellular to periplasm)
   Butanesulfonate [exit] <-> Butanesulfonate [periplasm]
   Genes: ALW85_RS13290 or ALW85_RS05345

32. Sulfoaceate transport via diffusion (extracellular to periplasm)
   Sulfoacetate [exit] <-> Sulfoacetate [periplasm]
   Genes: ALW85_RS13290 or ALW85_RS05345

33. Sulfite transport via diffusion (extracellular to periplasm)
   Sulfite [exit] <-> Sulfite [periplasm]
   Genes: ALW85_RS13290 or ALW85_RS05345

34. Isethionate transport via diffusion (extracellular to periplasm)
   Isethionic acid [exit] <-> Isethionic acid [periplasm]
   Genes: ALW85_RS13290 or ALW85_RS05345

35. Methanesulfonate transport via diffusion (extracellular to periplasm)
   Methanesulfonate [exit] <-> Methanesulfonate [periplasm]
   Genes: ALW85_RS13290 or ALW85_RS05345

36. Molybdate transport via diffusion (extracellular to periplasm)
   Molybdate [exit] <-> Molybdate [periplasm]
   Genes: ALW85_RS13290 or ALW85_RS05345

37. D-Alanine transport via diffusion (extracellular to periplasm)
   D-Alanine [exit] <-> D-Alanine [periplasm]

38. Iron (III) transport via diffusion (extracellular to periplasm)
   Fe3+ [exit] <-> Fe3+ [periplasm]
   Genes: ALW85_RS13290 or ALW85_RS05345

39. Magnesium (Mg+2) transport via diffusion (extracellular to periplasm)
   Magnesium [exit] <-> Magnesium [periplasm]
   Genes: ALW85_RS13290 or ALW85_RS05345

40. Zinc (Zn+2) transport via diffusion (extracellular to periplasm)
   Zinc [exit] <-> Zinc [periplasm]
   Genes: ALW85_RS13290 or ALW85_RS05345

41. Cadmium (Cd+2) transport via diffusion (extracellular to periplasm)
   Cadmium [exit] <-> Cadmium [periplasm]
   Genes: ALW85_RS13290 or ALW85_RS05345

42. Cobalt (Co+2) transport via diffusion (extracellular to periplasm)
   Co2+ [exit] <-> Co2+ [periplasm]
   Genes: ALW85_RS13290 or ALW85_RS05345

43. Ethanol transport via diffusion (extracellular to periplasm)
   Ethanol [exit] <-> Ethanol [periplasm]
   Genes: ALW85_RS13290 or ALW85_RS05345

44. Copper (Cu+2) transport via diffusion (extracellular to periplasm)
   Copper [exit] <-> Copper [periplasm]
   Genes: ALW85_RS13290 or ALW85_RS05345

45. Chloride (Cl-1) transport via diffusion (extracellular to periplasm)
   Chloride [exit] <-> Chloride [periplasm]
   Genes: ALW85_RS13290 or ALW85_RS05345

46. Manganese (Mn+2) transport via diffusion (extracellular to periplasm)
   Manganese [exit] <-> Manganese [periplasm]
   Genes: ALW85_RS13290 or ALW85_RS05345

47. Nitrate transport via diffusion (extracellular to periplasm)
   Nitrate [exit] <-> Nitrate [periplasm]
   Genes: ALW85_RS13290 or ALW85_RS05345

48. Formate transport via diffusion (extracellular to periplasm)
   Formate [exit] <-> Formate [periplasm]
   Genes: ALW85_RS13290 or ALW85_RS05345

49. Calcium (Ca+2) transport via diffusion (extracellular to periplasm), EC 3.6.3.8
   Calcium [exit] <-> Calcium [periplasm]
   Genes: ALW85_RS13290 or ALW85_RS05345

50. Copper (Cu+1) transport via diffusion (extracellular to periplasm)
   Cu+ [exit] <-> Cu+ [periplasm]
   Genes: ALW85_RS13290 or ALW85_RS05345

51. Propionate transport via diffusion
   Propionate (n-C3:0) [exit] <-> Propionate (n-C3:0) [periplasm]
   Genes: ALW85_RS13290 or ALW85_RS05345

52. Chlorobenzene transport via diffusion (extracellular to periplasm)
   Chlorobenzene [exit] <-> Chlorobenzene [periplasm]

53. Chlorophenol transport via diffusion (extracellular to periplasm)
   4-Chlorophenol [exit] <-> 4-Chlorophenol [periplasm]

54. Naphthalene transport via diffusion (extracellular to periplasm)
   Naphthalene [exit] <-> Naphthalene [periplasm]

55. 2-Naphthol transport via diffusion (extracellular to periplasm)
   2-Naphtol [exit] <-> 2-Naphthol [periplasm]

56. 1-Naphthol transport via diffusion (extracellular to periplasm)
   1-Naphtol [exit] <-> 1-Naphthol [periplasm]

Genes: ALW85_RS13290, ALW85_RS05345